One subsystem of AGORA2 Blautia nov ERR2230130, a genome-scale metabolic model of Blautia nov ERR2230130, version 2.01: 11 reactions and 10 genes.

1. adenylsuccinate lyase, EC 4.3.2.2
   N6-(1,2-Dicarboxyethyl)-AMP <-> AMP + Fumarate  (cytosol)
   Genes: ERR2230130.contigs.RAST.CDS.3084

2. adenylosuccinate lyase, EC 4.3.2.2
   (S)-2-[5-Amino-1-(5-phospho-D-ribosyl)imidazole-4-carboxamido]succinate <-> 5-Amino-1-(5-Phospho-D-ribosyl)imidazole-4-carboxamide + Fumarate  (cytosol)
   Genes: ERR2230130.contigs.RAST.CDS.3084

3. Phosphoribosylaminoimidazolecarboxamide Formyltransferase, EC 2.1.2.3
   10-Formyltetrahydrofolate + 5-Amino-1-(5-Phospho-D-ribosyl)imidazole-4-carboxamide <-> 5-Formamido-1-(5-phospho-D-ribosyl)imidazole-4-carboxamide + 5,6,7,8-Tetrahydrofolate  (cytosol)
   Genes: ERR2230130.contigs.RAST.CDS.583 and ERR2230130.contigs.RAST.CDS.583

4. IMP Cyclohydrolase, EC 2.1.2.3, 3.5.4.10
   Water + IMP <-> 5-Formamido-1-(5-phospho-D-ribosyl)imidazole-4-carboxamide  (cytosol)
   Genes: ERR2230130.contigs.RAST.CDS.583 and ERR2230130.contigs.RAST.CDS.583

5. Glutamine Phosphoribosyldiphosphate Amidotransferase, EC 2.4.2.14
   L-glutamine + Water + 5-Phospho-alpha-D-ribose 1-diphosphate -> L-glutamate + Diphosphate + 5-Phospho-beta-D-ribosylamine  (cytosol)
   Genes: ERR2230130.contigs.RAST.CDS.2242 or ERR2230130.contigs.RAST.CDS.1097

6. phosphoribosylglycinamide synthetase, EC 6.3.4.13
   ATP + Glycine + 5-Phospho-beta-D-ribosylamine -> ADP + N1-(5-Phospho-D-ribosyl)glycinamide + proton + hydrogenphosphate  (cytosol)
   Genes: ERR2230130.contigs.RAST.CDS.2546

7. phosphoribosylglycinamide formyltransferase, irreversible, EC 2.1.2.2
   10-Formyltetrahydrofolate + N1-(5-Phospho-D-ribosyl)glycinamide -> N2-Formyl-N1-(5-phospho-D-ribosyl)glycinamide + proton + 5,6,7,8-Tetrahydrofolate  (cytosol)
   Genes: ERR2230130.contigs.RAST.CDS.2545

8. Phosphoribosylformylglycinamidine Synthase, EC 6.3.5.3
   ATP + N2-Formyl-N1-(5-phospho-D-ribosyl)glycinamide + L-glutamine + Water -> ADP + 2-(Formamido)-N1-(5-phospho-D-ribosyl)acetamidine + L-glutamate + proton + hydrogenphosphate  (cytosol)
   Genes: ERR2230130.contigs.RAST.CDS.3227 and ERR2230130.contigs.RAST.CDS.3227 and unknown gene

9. phosphoribosylaminoimidazole synthase, EC 6.3.3.1
   ATP + 2-(Formamido)-N1-(5-phospho-D-ribosyl)acetamidine -> ADP + 5-amino-1-(5-phospho-D-ribosyl)imidazole + 2 proton + hydrogenphosphate  (cytosol)
   Genes: ERR2230130.contigs.RAST.CDS.2544

10. Phosphoribosylaminoimidazole carboxylase, EC 4.1.1.21
   5-amino-1-(5-phospho-D-ribosyl)imidazole + ATP + Bicarbonate -> 5-amino-1-(5-phospho-D-ribosyl)imidazole-4-carboxylate + ADP + proton + hydrogenphosphate  (cytosol)
   Genes: unknown gene and ERR2230130.contigs.RAST.CDS.2543

11. phosphoribosylaminoimidazolesuccinocarboxamide synthase, EC 6.3.2.6
   5-amino-1-(5-phospho-D-ribosyl)imidazole-4-carboxylate + L-aspartate + ATP -> (S)-2-[5-Amino-1-(5-phospho-D-ribosyl)imidazole-4-carboxamido]succinate + ADP + proton + hydrogenphosphate  (cytosol)
   Genes: ERR2230130.contigs.RAST.CDS.3383

Subsystem: Purine synthesis